Gut microbiome atlas model msp_1344c: D-Glutamine and D-glutamate metabolism
Organism: Bacteroides acidifaciens (metagenomic species pangenome msp_1344c)
4 reactions.
The model file names no subsystems; reactions are grouped by the subsystem or pathway that their identifiers have in BiGG, VMH, KEGG or MetaCyc, so a group may be only a fragment of its pathway.

- L-Glutamate <=> D-Glutamate in the cytosol. L-Glutamate racemase (EC 5.1.1.3), no gene assigned.
- ATP + D-Glutamate + UDP-N-acetylmuramoyl-L-alanine => ADP + Phosphate + H+ + UDP-N-acetylmuramoyl-L-alanyl-D-glutamate in the cytosol. UDP-N-acetylmuramoyl-L-alanine:D-glutamate ligase(ADP-forming) (EC 6.3.2.9), no gene assigned.
- H2O + D-Glutamine => NH3 + D-Glutamate in the cytosol. D-Glutamine amidohydrolase (EC 3.5.1.2, 3.5.1.35, 3.5.1.38), no gene assigned.
- ATP + L-Alanine + UDP-MurNAc => ADP + Phosphate + H+ + UDP-N-acetylmuramoyl-L-alanine in the cytosol. UDP-N-acetylmuramate:L-alanine ligase (ADP-forming) (EC 6.3.2.8), no gene assigned.